Fructose and mannose metabolism in an organism or community that the file does not name
Subsystem of FNEF8-bin_29_2 (celawson87/reverseEcology), a genome-scale metabolic model of an organism or community that the file does not name. It holds 10 reactions and 13 genes.
The model file names no subsystems; reactions are grouped by the subsystem or pathway that their identifiers have in BiGG, VMH, KEGG or MetaCyc, so a group may be only a fragment of its pathway.

reaction | equation | compartment | EC | gene rule | PMID
ATP:6-deoxy-L-galactose 1-phosphotransferase | ATP + L-Fucose ⇌ ADP + H+ + L-Fucose 1-phosphate | cytosol | 2.7.1.52 | FNEF8-bin_29_2_CDS_2540 | -
GDP-L-fucose:NADP+ 4-oxidoreductase (3,5-epimerizing) | NADP + GDP-L-fucose ⇌ NADPH + H+ + GDP-4-dehydro-D-rhamnose | cytosol | 1.1.1.271 | FNEF8-bin_29_2_CDS_3773 | -
D-Glucitol:NAD+ 2-oxidoreductase | NAD + Sorbitol ⇌ NADH + H+ + D-Fructose | cytosol | 1.1.1.124, 1.1.1.138, 1.1.1.14 | FNEF8-bin_29_2_CDS_4344 | -
ATP:D-fructose 1-phosphotransferase | ATP + D-Fructose ⇌ ADP + H+ + D-fructose-1-phosphate | cytosol | 2.7.1.3 | FNEF8-bin_29_2_CDS_2918 or FNEF8-bin_29_2_CDS_2746 | -
ATP:D-fructose-1-phosphate 6-phosphotransferase | ATP + D-fructose-1-phosphate ⇌ ADP + H+ + D-fructose-1,6-bisphosphate | cytosol | 2.7.1.56 | FNEF8-bin_29_2_CDS_2540 or FNEF8-bin_29_2_CDS_2693 | -
D-Fructose 1-phosphate D-glyceraldehyde-3-phosphate-lyase | D-fructose-1-phosphate ⇌ Glycerone-phosphate + D-Glyceraldehyde | cytosol | 4.1.2.13 | FNEF8-bin_29_2_CDS_3214 or FNEF8-bin_29_2_CDS_3529 | -
ATP:D-glyceraldehyde 3-phosphotransferase | ATP + D-Glyceraldehyde ⇌ ADP + H+ + Glyceraldehyde3-phosphate | cytosol | 2.7.1.28 | FNEF8-bin_29_2_CDS_4500 | -
D-Mannose 6-phosphate 1,6-phosphomutase | D-mannose-6-phosphate ⇌ D-Mannose1-phosphate | cytosol | 5.4.2.8 | FNEF8-bin_29_2_CDS_3830 or FNEF8-bin_29_2_CDS_3760 | -
GDP:D-mannose-1-phosphate guanylyltransferase | GDP + D-Mannose1-phosphate ⇌ Phosphate + GDP-mannose | cytosol | 2.7.7.22 | FNEF8-bin_29_2_CDS_3843 or FNEF8-bin_29_2_CDS_3843 | -
GDP mannose 4 6 hydro lyase GDP 4 dehydro 6 deoxy D mannose forming | GDP-mannose → H2O + GDP-4-dehydro-D-rhamnose | cytosol | 4.2.1.47 | FNEF8-bin_29_2_CDS_3774 | -